A KEGG organism pathway
Organism: Streptococcus agalactiae ILRI112 (Prokaryotes > Bacteria > Bacilli > Streptococcus)
The steps and any description are KEGG's general ones. This genome's genes are matched to them by orthology.

Genes:
- SAIL_6720: Enolase [K01689; EC 4.2.1.11]
- SAIL_2690: Polyribonucleotide nucleotidyltransferase [K00962; EC 2.7.7.8]
- SAIL_15430: 3'-to-5' exoribonuclease RNase R [K12573; EC 3.1.13.1]
- SAIL_9220: Cold-shock DEAD-box protein A [K05592; EC 5.6.2.7]
- SAIL_3780: Hydrolase (HAD superfamily) [K18682; EC 3.1.-.-]
- SAIL_3790: Hydrolase (HAD superfamily) [K18682; EC 3.1.-.-]
- SAIL_13040: Ribonuclease J2 (endoribonuclease in RNA processing) [K12574; EC 3.1.-.-]
- SAIL_18190: Ribonuclease J1 (endonuclease and 5' exonuclease) [K12574; EC 3.1.-.-]
- SAIL_10590: 6-phosphofructokinase [K00850; EC 2.7.1.11]
- SAIL_1560: Chaperone protein DnaK [K04043]
- SAIL_20780: Heat shock protein 60 family chaperone GroEL [K04077; EC 5.6.1.7]

The pathway described above: RNA degradation - Streptococcus agalactiae ILRI112
KEGG pathway sagr03018
Class: Genetic Information Processing > Folding, sorting and degradation

The correct processing, quality control and turnover of cellular RNA molecules are critical to many aspects in the expression of genetic information. In eukaryotes, two major pathways of mRNA decay exist and both pathways are initiated by poly(A) shortening of the mRNA. In the 5' to 3' pathway, this is followed by decapping which then permits the 5' to 3' exonucleolytic degradation of transcripts. In the 3' to 5' pathway, the exosome, a large multisubunit complex, plays a key role. The exosome exists in archaeal cells, too. In bacteria, endoribonuclease E, a key enzyme involved in RNA decay and processing, organizes a protein complex called degradosome. RNase E or R interacts with the phosphate-dependent exoribonuclease polynucleotide phosphorylase, DEAD-box helicases, and additional factors in the RNA-degrading complex.
